Reactions with no subsystem in Lactobacillus iners DSM 13335
Subsystem of AGORA2 Lactobacillus iners DSM 13335, a genome-scale metabolic model of Lactobacillus iners DSM 13335, version 2.01. It holds 1 reaction.

1. biomass036
   0.0079397 10-Formyltetrahydrofolate + 0.0079397 2-Demethylmenaquinone 8 + 0.0079397 5-Methyltetrahydrofolate + 0.0079397 acyl carrier protein + 0.0018061 Peptidoglycan polymer (n subunits) + 0.0079397 Adenosylcobalamin + 0.0018061 Anteisoheptadecanoyllipoteichoic acid (n=24), linked, unsubstituted + 0.0018061 Anteisoheptadecanoyllipoteichoic acid (n=24), linked, N-acetyl-D-glucosamine + 0.0018061 Anteisoheptadecanoyllipoteichoic acid (n=24), linked, D-alanine substituted + 0.0018061 Anteisoheptadecanoyllipoteichoic acid (n=24), linked, glucose substituted + 0.26756 L-alanine + 0.0079397 S-Adenosyl-L-methionine + 0.1934 L-arginine + 0.14833 L-asparagine + 0.14833 L-aspartate + 41.2914 ATP + 0.0079397 calcium(2+) + 0.0079397 Chloride + 0.0085871 cardiolipin (tetraoctadecanoyl, n-C18:0) + 0.0085871 cardiolipin (14-methyl-hexadecanoyl, anteiso-C17) + 0.0085871 cardiolipin (15-methyl-hexadecanoyl, iso-C17) + 0.0079397 Coenzyme A + 0.0079397 Co2+ + 0.026124 CTP + 0.0079397 Cu2+ + 0.056954 L-cysteine + 0.018196 dATP + 0.008682 dCTP + 0.008682 dGTP + DNA replication + 0.018196 dTTP + 0.0079397 Flavin adenine dinucleotide oxidized + 0.0079397 Fe2+ + 0.0079397 Fe3+ + 0.26101 L-glutamine + 0.26101 L-glutamate + 0.40933 Glycine + 0.0018061 glycerol teichoic acid (n=45), linked, unsubstituted + 0.0018061 glycerol teichoic acid (n=45), linked, D-ala substituted + 0.0018061 glycerol teichoic acid (n=45), linked, glucose substituted + 0.0079397 Reduced glutathione + 0.042403 GTP + 41.257 proton + 0.081948 L-histidine + 0.0018061 Isoheptadecanoyllipoteichoic acid (n=24), linked, unsubstituted + 0.0018061 Isoheptadecanoyllipoteichoic acid (n=24), linked, N-acetyl-D-glucosamine + 0.0018061 Isoheptadecanoyllipoteichoic acid (n=24), linked, D-alanine substituted + 0.0018061 Isoheptadecanoyllipoteichoic acid (n=24), linked, glucose substituted + 0.27043 L-isoleucine + 0.0079397 potassium + 0.34746 L-leucine + 0.3237 L-lysine + 0.1135 L-methionine + 0.0079397 magnesium + 0.0079397 Mn2+ + 0.0079397 Menaquinone 8 + 0.0079397 Nicotinamide adenine dinucleotide + 0.0079397 Nicotinamide adenine dinucleotide phosphate + 0.0085871 phosphatidylethanolamine (dioctadecanoyl, n-C18:0) + 0.0085871 Phosphatidylethanolamine (14-methyl-hexadecanoyl, anteiso-C17) + 0.0085871 Phosphatidylethanolamine (15-methyl-hexadecanoyl, iso-C17) + 0.0085871 Phosphatidylglycerol (dioctadecanoyl, n-C18:0) + 0.0085871 Phosphatidylglycerol (14-methyl-hexadecanoyl, anteiso-C17) + 0.0085871 Phosphatidylglycerol (15-methyl-hexadecanoyl, iso-C17) + 0.17619 L-phenylalanine + 0.0079397 Protoheme + 0.16103 L-proline + Protein biosynthesis + 0.0079397 Putrescine + 0.0079397 Pyridoxal 5-phosphate + 0.0079397 Ubiquinone-8 + 0.0079397 Riboflavin + RNA transcription + 0.21675 L-serine + 0.0079397 Siroheme + 0.0079397 sulfate + 0.0079397 Spermidine + 0.0018061 Stearoyllipoteichoic acid (n=24), linked, unsubstituted + 0.0018061 Stearoyllipoteichoic acid (n=24), linked, N-acetyl-D-glucosamine + 0.0018061 Stearoyllipoteichoic acid (n=24), linked, D-alanine substituted + 0.0018061 Stearoyllipoteichoic acid (n=24), linked, glucose substituted + 0.0018061 minor teichoic acid (acetylgalactosamine glucose phosphate, n=30) + 0.0079397 5,6,7,8-Tetrahydrofolate + 0.0079397 Thiamine diphosphate + 0.18684 L-threonine + 0.054496 L-tryptophan + 0.11104 L-tyrosine + 0.0018061 Undecaprenyl diphosphate + 0.028225 UTP + 0.30772 L-valine + 0.0079397 Zinc → 0.0072242 Peptidoglycan polymer (n-1 subunits) + 41.257 ADP + 0.0079397 apoprotein + Produced biomass + 0.0079397 Cobinamide + 0.0079397 5,6-Dimethylbenzimidazole + 45.354 Water + 41.2491 hydrogenphosphate + 0.1849 Diphosphate  (cytoplasm)